KBase model GCF_000761155.1: Propanoate metabolism
Organism: Pseudomonas rhizosphaerae
9 reactions and 9 genes.
The model file names no subsystems; reactions are grouped by the subsystem or pathway that their identifiers have in BiGG, VMH, KEGG or MetaCyc, so a group may be only a fragment of its pathway.

1. 2-Methyl-3-oxopropanoate:NAD+ oxidoreductase (CoA-propanoylating), EC 1.2.1.27
   NAD + CoA + 3-Oxo-2-methylpropanoate ⇌ NADH + CO2 + Propionyl-CoA  (cytosol)
   Genes: LT40_RS13230 and LT40_RS13180
   KEGG R00922

2. propanoyl-CoA:oxaloacetate C-propanoyltransferase (thioester-hydrolysing, 1-carboxyethyl-forming), EC 2.3.3.5, 4.1.3.31
   H2O + Oxaloacetate + Propionyl-CoA → CoA + H+ + 2-Methylcitrate  (cytosol)
   Genes: LT40_RS11200
   KEGG R00931

3. 2-Hydroxybutane-1,2,3-tricarboxylate hydro-lyase, EC 4.2.1.79
   2-Methylcitrate ⇌ H2O + cis-2-Methylaconitate  (cytosol)
   Genes: LT40_RS11205
   KEGG R04424

4. (2S,3R)-3-Hydroxybutane-1,2,3-tricarboxylate hydro-lyase, EC 4.2.1.99
   Methylisocitrate ⇌ H2O + cis-2-Methylaconitate  (cytosol)
   Genes: LT40_RS06030
   KEGG R04425

5. propanoyl-CoA:phosphate propanoyltransferase, EC 2.3.1.-, 2.3.1.222, 2.3.1.8
   Phosphate + Propionyl-CoA ⇌ CoA + Propionyl phosphate  (cytosol)
   Genes: LT40_RS20000
   KEGG R00921

6. Propanoate:CoA ligase (ADP-forming), EC 6.2.1.13
   ATP + CoA + Propionate ⇌ ADP + Phosphate + Propionyl-CoA  (cytosol)
   Genes: LT40_RS02210 and LT40_RS01055
   KEGG R00920

7. (2S,3R)-3-hydroxybutane-1,2,3-tricarboxylate pyruvate-lyase (succinate-forming), EC 4.1.3.30
   Methylisocitrate ⇌ Pyruvate + Succinate  (cytosol)
   Genes: LT40_RS11195
   KEGG R00409

8. ATP:propanoate adenylyltransferase, EC 6.2.1.1, 6.2.1.17
   PPi + Propionyladenylate → ATP + Propionate  (cytosol)
   Genes: LT40_RS01055
   KEGG R01354

9. Propionyladenylate:CoA propionyltransferase, EC 6.2.1.1, 6.2.1.17
   CoA + Propionyladenylate → AMP + H+ + Propionyl-CoA  (cytosol)
   Genes: LT40_RS01055
   KEGG R00926